KBase model GCF_001020955.1: Phenylalanine, tyrosine and tryptophan biosynthesis
Organism: Thioalkalivibrio versutus
19 reactions and 17 genes.
The model file names no subsystems; reactions are grouped by the subsystem or pathway that their identifiers have in BiGG, VMH, KEGG or MetaCyc, so a group may be only a fragment of its pathway.

1. ATP:shikimate 3-phosphotransferase (rxn01739_c0), EC 2.7.1.71
   ATP + Shikimate ⇌ ADP + H+ + 3-phosphoshikimate  (cytosol)
   Genes: TVD_RS01830

2. Phosphoenolpyruvate:3-phosphoshikimate 5-O-(1-carboxyvinyl)-transferase (rxn02476_c0), EC 2.5.1.19
   Phosphoenolpyruvate + 3-phosphoshikimate ⇌ Phosphate + 5-O--1-Carboxyvinyl-3-phosphoshikimate  (cytosol)
   Genes: TVD_RS06510

3. 5-O-(1-Carboxyvinyl)-3-phosphoshikimate phosphate-lyase (chorismate-forming) (rxn01255_c0), EC 4.2.3.5
   5-O--1-Carboxyvinyl-3-phosphoshikimate → Phosphate + Chorismate  (cytosol)
   Genes: TVD_RS03515

4. Chorismate pyruvate-lyase (amino-accepting) (rxn00727_c0), EC 4.1.3.27
   L-Glutamine + Chorismate → Pyruvate + L-Glutamate + H+ + Anthranilate  (cytosol)
   Genes: TVD_RS12500 and TVD_RS12510

5. N-(5-Phospho-D-ribosyl)anthranilate:pyrophosphate phosphoribosyl-transferase (rxn00791_c0), EC 2.4.2.18
   Anthranilate + PRPP → PPi + H+ + N-5-phosphoribosyl-anthranilate  (cytosol)
   Genes: TVD_RS12490

6. N-(5-Phospho-beta-D-ribosyl)anthranilate ketol-isomerase (rxn02508_c0), EC 5.3.1.24
   N-5-phosphoribosyl-anthranilate ⇌ 1-(2-carboxyphenylamino)-1-deoxyribulose 5-phosphate  (cytosol)
   Genes: TVD_RS05510

7. 1-(2-Carboxyphenylamino)-1-deoxy-D-ribulose-5-phosphate carboxy-lyase(cyclizing) (rxn02507_c0), EC 4.1.1.48
   H+ + 1-(2-carboxyphenylamino)-1-deoxyribulose 5-phosphate → H2O + CO2 + Indoleglycerol phosphate  (cytosol)
   Genes: TVD_RS12485

8. (1S,2R)-1-C-(indol-3-yl)glycerol 3-phosphate D-glyceraldehyde-3-phosphate-lyase (rxn01682_c0), EC 4.1.2.8, 4.2.1.20
   Indoleglycerol phosphate ⇌ Glyceraldehyde3-phosphate + indol  (cytosol)
   Genes: TVD_RS05515 and TVD_RS05520

9. L-serine hydro-lyase (adding indole; L-tryptophan-forming) (rxn00474_c0), EC 4.2.1.122, 4.2.1.20
   L-Serine + indol → H2O + L-Tryptophan  (cytosol)
   Genes: TVD_RS05515 and TVD_RS05520

10. chorismate pyruvate-lyase (amino-accepting; anthranilate-forming) (rxn00726_c0), EC 4.1.3.27
   NH3 + Chorismate → H2O + Pyruvate + H+ + Anthranilate  (cytosol)
   Genes: TVD_RS12500 and TVD_RS12510

11. Chorismate pyruvatemutase (rxn01256_c0), EC 5.4.99.5
   Chorismate → Prephenate  (cytosol)

12. Prephenate:NAD+ oxidoreductase(decarboxylating) (rxn01268_c0), EC 1.3.1.12
   NAD + Prephenate → NADH + CO2 + p-hydroxyphenylpyruvate  (cytosol)
   Genes: TVD_RS06505

13. Prephenate:NADP+ oxidoreductase(decarboxylating) (rxn01269_c0), EC 1.3.1.13
   NADP + Prephenate → NADPH + CO2 + p-hydroxyphenylpyruvate  (cytosol)
   Genes: TVD_RS06505

14. prephenate hydro-lyase (decarboxylating; phenylpyruvate-forming) (rxn01000_c0), EC 4.2.1.51, 4.2.1.91
   H+ + Prephenate → H2O + CO2 + Phenylpyruvate  (cytosol)
   Genes: TVD_RS06495

15. L-arogenate:2-oxoglutarate aminotransferase (rxn01270_c0), EC 2.6.1.57, 2.6.1.78
   Oxaloacetate + Pretyrosine ⇌ L-Aspartate + Prephenate  (cytosol)
   Genes: TVD_RS06500

16. Shikimate:NADP+ 3-oxidoreductase (rxn01740_c0), EC 1.1.1.25, 1.1.1.282
   NADP + Shikimate ⇌ NADPH + H+ + 3-Dehydroshikimate  (cytosol)
   Genes: TVD_RS01240

17. Phosphoenolpyruvate:D-erythrose-4-phosphate C-(1-carboxyvinyl)transferase (phosphate hydrolysing, 2-carboxy-2-oxoethyl-forming) (rxn01332_c0), EC 2.5.1.54, 4.1.2.15
   H2O + Phosphoenolpyruvate + D-Erythrose4-phosphate → Phosphate + DAHP  (cytosol)
   Genes: TVD_RS01965

18. 2-Dehydro-3-deoxy-D-arabino-heptonate 7-phosphate phosphate-lyase (cyclyzing) (rxn02212_c0), EC 4.2.3.4
   DAHP → Phosphate + 5-Dehydroquinate  (cytosol)
   Genes: TVD_RS01770

19. 3-Dehydroquinate hydro-lyase (rxn02213_c0), EC 4.2.1.10
   5-Dehydroquinate → H2O + 3-Dehydroshikimate  (cytosol)
   Genes: TVD_RS01230